One subsystem of unknown_taxon_SEED_model (freiburgermsu/CommScores), a genome-scale metabolic model of an organism or community that the file does not name: 13 reactions and 35 genes.
The model file names no subsystems; reactions are grouped by the subsystem or pathway that their identifiers have in BiGG, VMH, KEGG or MetaCyc, so a group may be only a fragment of its pathway.

1. (S)-lactaldehyde:NAD+ oxidoreductase, EC 1.2.1.-, 1.2.1.21, 1.2.1.22
   H2O + NAD + L-Lactaldehyde <-> NADH + 2 H+ + L-Lactate  (cytosol)
   Genes: (BI_S3_assembly.RAST.CDS.4050 or BI_S3_assembly.RAST.CDS.4050_mRNA) or BI_S3_assembly.RAST.CDS.2937

2. (S)-Lactate:ferricytochrome-c 2-oxidoreductase, EC 1.1.2.3
   2 Cytochrome c3+ + L-Lactate -> Pyruvate + 2 H+ + 2 Cytochrome c2+  (cytosol)
   Genes: BI_S3_assembly.RAST.CDS.1717

3. ATP:pyruvate,water phosphotransferase, EC 2.7.9.2
   H2O + ATP + Pyruvate -> Phosphate + AMP + Phosphoenolpyruvate + 3 H+  (cytosol)
   Genes: BI_S3_assembly.RAST.CDS.1212 or BI_S3_assembly.RAST.CDS.1212_mRNA

4. phosphate oxaloacetate carboxy lyase adding phosphatephosphoenolpyruvate forming, EC 4.1.1.31
   Phosphate + Oxaloacetate + H+ <-> H2O + CO2 + Phosphoenolpyruvate  (cytosol)
   Genes: BI_S3_assembly.RAST.CDS.4004 or BI_S3_assembly.RAST.CDS.4004_mRNA

5. Lactate NAD plus oxidoreductase, EC 1.1.1.28
   NAD + D-Lactate <-> NADH + Pyruvate + H+  (cytosol)
   Genes: BI_S3_assembly.RAST.CDS.2432 or BI_S3_assembly.RAST.CDS.2432_mRNA or BI_S3_assembly.RAST.CDS.2907 or BI_S3_assembly.RAST.CDS.2907_mRNA

6. Acetyl-CoA:formate C-acetyltransferase, EC 2.3.1.54
   CoA + Pyruvate -> Acetyl-CoA + Formate  (cytosol)
   Genes: BI_S3_assembly.RAST.CDS.3492 or BI_S3_assembly.RAST.CDS.3492_mRNA or BI_S3_assembly.RAST.CDS.4009 or BI_S3_assembly.RAST.CDS.4009_mRNA or BI_S3_assembly.RAST.CDS.569 or BI_S3_assembly.RAST.CDS.569_mRNA or BI_S3_assembly.RAST.CDS.704 or BI_S3_assembly.RAST.CDS.704_mRNA

7. acetyl CoA glyoxylate C acetyltransferase thioester hydrolysing carboxymethyl forming, EC 2.3.3.9, 4.1.3.2
   H2O + Acetyl-CoA + Glyoxalate -> CoA + H+ + L-Malate  (cytosol)
   Genes: BI_S3_assembly.RAST.CDS.3746 or BI_S3_assembly.RAST.CDS.3746_mRNA

8. (S)-Malate:(acceptor) oxidoreductase, EC 1.1.5.4
   FAD + H+ + L-Malate <-> Oxaloacetate + FADH2  (cytosol)
   Genes: BI_S3_assembly.RAST.CDS.2371 or BI_S3_assembly.RAST.CDS.2371_mRNA

9. S malate NAD plus oxidoreductase decarboxylating, EC 1.1.1.38, 1.1.1.39
   NAD + L-Malate -> NADH + CO2 + Pyruvate  (cytosol)
   Genes: BI_S3_assembly.RAST.CDS.4423 or BI_S3_assembly.RAST.CDS.4423_mRNA

10. (S)-Malate:NADP+ oxidoreductase(oxaloacetate-decarboxylating), EC 1.1.1.40
   NADP + L-Malate -> NADPH + CO2 + Pyruvate  (cytosol)
   Genes: BI_S3_assembly.RAST.CDS.3690 or BI_S3_assembly.RAST.CDS.3690_mRNA

11. Acetyl phosphate phosphohydrolase, EC 3.6.1.7
   H2O + Acetylphosphate -> Phosphate + Acetate + H+  (cytosol)
   Genes: BI_S3_assembly.RAST.CDS.3433 or BI_S3_assembly.RAST.CDS.770 or BI_S3_assembly.RAST.CDS.770_mRNA

12. S Lactoylglutathione hydrolase, EC 3.1.2.6
   H2O + (R)-S-Lactoylglutathione -> GSH + H+ + D-Lactate  (cytosol)
   Genes: BI_S3_assembly.RAST.CDS.4192 or BI_S3_assembly.RAST.CDS.4192_mRNA

13. S Lactoylglutathione methylglyoxal lyase isomerizing, EC 4.4.1.5
   (R)-S-Lactoylglutathione <-> GSH + 2-Oxopropanal  (cytosol)
   Genes: BI_S3_assembly.RAST.CDS.1147 or BI_S3_assembly.RAST.CDS.1147_mRNA

Subsystem: Pyruvate metabolism